EMBL GEMs Lactobacillus intestinalis DSM 6629: Pyruvate metabolism
Organism: Lactobacillus intestinalis DSM 6629
8 reactions and 5 genes.
The model file names no subsystems; reactions are grouped by the subsystem or pathway that their identifiers have in BiGG, VMH, KEGG or MetaCyc, so a group may be only a fragment of its pathway.

1. Acetaldehyde dehydrogenase (acetylating) (ACALD), EC 1.2.1.10
   Acetaldehyde + CoA + NAD+ <=> Acetyl-CoA + H+ + NADH  (cytosol)
   Genes: adhE [WP_057810109_1]

2. Phosphotransacetylase (PTAr), EC 2.3.1.8
   Acetyl-CoA + Phosphate <=> Acetyl phosphate + CoA  (cytosol)
   Genes: pta [WP_057810787_1]

3. Acetate kinase (ACKr), EC 2.7.2.15
   Acetate + ATP <=> Acetyl phosphate + ADP  (cytosol)
   Genes: KBW87_RS05220 [WP_057810845_1]

4. Succinyl-CoA:acetate CoA transferase (SUCOAACTr), EC 2.8.3.18
   Acetate + Succinyl-CoA <=> Acetyl-CoA + Succinate  (cytosol)

5. Aldose reductase (acetol) (ALR3)
   Acetol + H+ + NADPH => (S)-Propane-1,2-diol + NADP+  (cytosol)

6. D-lactate dehydrogenase (LDH_D), EC 1.1.1.28
   D-Lactate + NAD+ <=> H+ + NADH + Pyruvate  (cytosol)
   Genes: KBW87_RS00245 [WP_057809620_1]

7. Pyruvate Oxidase (2) (POX2)
   H+ + H2O + 1.5 O2 + Phosphate + Pyruvate => Acetyl phosphate + CO2 + 2 Hydrogen peroxide  (cytosol)
   Genes: spxB [WP_057809086_1]

8. Oxaloacetate decarboxylase sodium pump (OAADCS)
   H+ [cytosol] + 2 Sodium [cytosol] + Oxaloacetate [cytosol] => CO2 [cytosol] + Pyruvate [cytosol] + 2 Sodium [periplasm]